One subsystem of AGORA2 Staphylococcus aureus M0270, a genome-scale metabolic model of Staphylococcus aureus M0270, version 2.01: 6 reactions and 4 genes.

reaction | equation | compartment | EC | gene rule | PMID
(5-Glutamyl)-peptide:amino-acid 5-glutamyltransferase | L-3-Cyanoalanine + L-glutamate + H+ ⇌ gamma-Glutamyl-beta-cyanoalanine + H2O | cytosol | 2.3.2.2 | B957_RS07855 | -
(5-Glutamyl)-peptide:amino-acid 5-glutamyltransferase | L-3-Cyanoalanine + L-glutamate + 2 H+ → gamma-Glutamyl-3-aminopropiononitrile + CO2 + H2O | cytosol | 2.3.2.2 | B957_RS07855 | -
Alanyl Aminopeptidase (Cys-Gly) | L-cysteinylglycine + H2O → L-cysteine + Glycine | cytosol | 3.4.11.1, 3.4.11.2, 3.4.11.23, 3.4.13.-, 3.4.13.18 | B957_RS17475 or B957_RS12010 or B957_RS15590 | -
Gamma-Glutamylcysteine Synthetase | ATP + L-cysteine + L-glutamate → ADP + gamma-L-Glutamyl-L-cysteine + H+ + phosphate | cytosol | 6.3.2.2 | - | -
Glutathione Synthetase | ATP + gamma-L-Glutamyl-L-cysteine + Glycine → ADP + Reduced glutathione + H+ + phosphate | cytosol | 6.3.2.3 | - | -
Gamma-glutamyltransferase | L-cysteinylglycine + L-glutamate → Reduced glutathione + H2O | cytosol | 2.3.2.2 | B957_RS07855 | -

Genes: B957_RS07855, B957_RS17475, B957_RS12010, B957_RS15590

Subsystem: Glutathione metabolism